One subsystem of Achromobacter xylosoxidans GCA_003177325.1 (cristalzucsd/Achromobacter_xylosoxidans), a genome-scale metabolic model of Achromobacter xylosoxidans: 6 reactions and 12 genes.
The model file names no subsystems; reactions are grouped by the subsystem or pathway that their identifiers have in BiGG, VMH, KEGG or MetaCyc, so a group may be only a fragment of its pathway.

- H2O + L-Glutamine -> Ammonium + L-Glutamate in the periplasm. Glutaminase (EC 6.3.5.2, 4.3.3.6, 6.3.5.5, 1.4.7.1, 6.3.5.4, 3.5.1.2, 6.3.4.2, 1.4.1.13, 3.5.1.38), encoded by (G_PWV42400__46__1 and G_PWV42401__46__1) or G_PWV38340__46__1 or G_PWV41757__46__1 or G_PWV40876__46__1 or G_PWV40758__46__1 or G_PWV40785__46__1 or G_PWV43057__46__1. Rhea 15892, 15889; KEGG R00256; MetaNetX MNXR100030.
- L-Glutamine + H2O -> Ammonium + L-Glutamate in the cytoplasm. Glutaminase (EC 6.3.5.2, 4.3.3.6, 6.3.5.5, 1.4.7.1, 6.3.5.4, 3.5.1.2, 6.3.4.2, 1.4.1.13, 3.5.1.38), encoded by (G_PWV42400__46__1 and G_PWV42401__46__1) or G_PWV38340__46__1 or G_PWV41757__46__1 or G_PWV40876__46__1 or G_PWV40758__46__1 or G_PWV40785__46__1 or G_PWV43057__46__1. Rhea 15892, 15889; KEGG R00256; MetaNetX MNXR100030.
- H+ + L-Glutamate -> 4-Aminobutanoate + CO2 in the cytoplasm. Glutamate Decarboxylase (EC 4.1.1.15), encoded by G_PWV42862__46__1. Rhea 17787, 17785; KEGG R00261; MetaNetX MNXR95942.
- NADP+ + L-Glutamate + H2O <-> 2-Oxoglutarate + H+ + Ammonium + NADPH in the cytoplasm. Glutamate dehydrogenase (NADP) (EC 1.4.1.13, 1.4.1.3, 1.4.1.4), encoded by G_PWV41986__46__1 or G_PWV38261__46__1 or (G_PWV42400__46__1 and G_PWV42401__46__1). Rhea 11613, 11614; KEGG R00248; MetaNetX MNXR100086.
- 2-Oxoglutarate + H+ + L-Glutamine + NADPH -> NADP+ + 2 L-Glutamate in the cytoplasm. Glutamate synthase (NADPH) (EC 1.4.1.13), encoded by G_PWV42400__46__1 and G_PWV42401__46__1. Rhea 15503, 15501; KEGG R00114; MetaNetX MNXR100291.
- Ammonium + ATP + L-Glutamate -> H+ + ADP + Phosphate + L-Glutamine in the cytoplasm. Glutamine synthetase (EC 6.3.1.2), encoded by G_PWV39188__46__1. Rhea 16172, 16171; KEGG R00253; MetaNetX MNXR100024.

Genes: G_PWV42400__46__1, G_PWV42401__46__1, G_PWV38340__46__1, G_PWV41757__46__1, G_PWV40876__46__1, G_PWV40758__46__1, G_PWV40785__46__1, G_PWV43057__46__1, G_PWV42862__46__1, G_PWV41986__46__1, G_PWV38261__46__1, G_PWV39188__46__1

Subsystem: Glutamate metabolism